# Acarbose and validamycin biosynthesis - Pseudarthrobacter sp. L1SW
KEGG pathway psls00525
Organism: Pseudarthrobacter sp. L1SW (Prokaryotes > Bacteria > Actinomycetota > Pseudarthrobacter)
Projected from a reference pathway through KEGG orthologs, so not all of it need apply to this organism.
Only part of this genome's gene assignments is listed here.
Class: Metabolism > Biosynthesis of other secondary metabolites

## Reactions
- D-Glucose 1-phosphate => dTDP-glucose. dTTP + D-Glucose 1-phosphate <=> Diphosphate + dTDP-glucose (R02328, EC 2.7.7.24). Catalysed by glucose-1-phosphate thymidylyltransferase: rfbA (KTR40_12085).
- dTDP-glucose => dTDP-4-oxo-6-deoxy-D-glucose. dTDP-glucose <=> dTDP-4-oxo-6-deoxy-D-glucose + H2O (R06513, EC 4.2.1.46). Catalysed by dTDP-glucose 4,6-dehydratase: rfbB (KTR40_12055).
